Pathway: Metabolic pathways - Saccharomyces cerevisiae (budding yeast) (part 3 of 8)
KEGG pathway sce01100
Organism: Saccharomyces cerevisiae (budding yeast) (Eukaryotes > Fungi > Ascomycetes > Saccharomycetes)

Ubiquinone biosynthesis, eukaryotes, 4-hydroxybenzoate + polyprenyl-PP => ubiquinone (module M00128, complete in this genome)
Step 4: 3-Methoxy-4-hydroxy-5-polyprenylbenzoate <=> 2-Polyprenyl-6-methoxyphenol. 3-Methoxy-4-hydroxy-5-polyprenylbenzoate <=> 2-Polyprenyl-6-methoxyphenol + CO2 (R08772, EC 4.1.1.130). Catalysed by 4-hydroxy-3-methoxy-5-polyprenylbenzoate decarboxylase: COQ4 (YDR204W).
Step 5: 2-Polyprenyl-6-methoxyphenol <=> 2-Methoxy-6-all-trans-polyprenyl-1,4-benzoquinol. 2-Polyprenyl-6-methoxyphenol + 2 Reduced [2Fe-2S] ferredoxin + Oxygen + 2 H+ <=> 2-Methoxy-6-all-trans-polyprenyl-1,4-benzoquinol + 2 Oxidized [2Fe-2S] ferredoxin + H2O (R13426, EC 1.14.15.46). Catalysed by 4-hydroxy-3-polyprenylbenzoate 5-hydroxylase / 2-methoxy-6-polyprenylphenol 4-hydroxylase: COQ6.
Step 6: 2-Methoxy-6-all-trans-polyprenyl-1,4-benzoquinol <=> 5-Methoxy-2-methyl-3-(all-trans-polyprenyl)benzene-1,4-diol. S-Adenosyl-L-methionine + 2-Methoxy-6-all-trans-polyprenyl-1,4-benzoquinol <=> S-Adenosyl-L-homocysteine + 5-Methoxy-2-methyl-3-(all-trans-polyprenyl)benzene-1,4-diol (R09737, EC 2.1.1.201). Catalysed by 2-methoxy-6-polyprenyl-1,4-benzoquinol methylase: COQ5 (YML110C).
Step 7: 5-Methoxy-2-methyl-3-(all-trans-polyprenyl)benzene-1,4-diol => 2-Polyprenyl-3-methyl-6-methoxy-1,4-benzoquinone. Reaction R13456. No gene is listed for this step.
Step 8: 2-Polyprenyl-3-methyl-6-methoxy-1,4-benzoquinone <=> 2-Polyprenyl-3-methyl-5-hydroxy-6-methoxy-1,4-benzoquinone. 2-Polyprenyl-3-methyl-6-methoxy-1,4-benzoquinone + NADH + Oxygen <=> 2-Polyprenyl-3-methyl-5-hydroxy-6-methoxy-1,4-benzoquinone + NAD+ + H2O (R13408, EC 1.14.13.253). Catalysed by 3-demethoxyubiquinone 3-hydroxylase (NADH): CAT5 (YOR125C).
Step 9: 2-Polyprenyl-3-methyl-5-hydroxy-6-methoxy-1,4-benzoquinone <=> Ubiquinone. 2-Polyprenyl-3-methyl-5-hydroxy-6-methoxy-1,4-benzoquinone + S-Adenosyl-L-methionine <=> Ubiquinone + S-Adenosyl-L-homocysteine (R08781, EC 2.1.1.64). Catalysed by polyprenyldihydroxybenzoate methyltransferase / 3-demethylubiquinol 3-O-methyltransferase: COQ3.

C5 isoprenoid biosynthesis, mevalonate pathway (module M00095, complete in this genome)
Step 1: Acetyl-CoA <=> Acetoacetyl-CoA. 2 Acetyl-CoA <=> CoA + Acetoacetyl-CoA (R00238, EC 2.3.1.16, 2.3.1.9). Catalysed by acetyl-CoA C-acetyltransferase: ERG10 (YPL028W); acetyl-CoA acyltransferase 1: POT1 (YIL160C).
Step 2: Acetoacetyl-CoA + Acetyl-CoA <=> (S)-3-Hydroxy-3-methylglutaryl-CoA. (S)-3-Hydroxy-3-methylglutaryl-CoA + CoA <=> Acetyl-CoA + H2O + Acetoacetyl-CoA (R01978, EC 2.3.3.10). Catalysed by hydroxymethylglutaryl-CoA synthase: ERG13 (YML126C).
Step 3: (S)-3-Hydroxy-3-methylglutaryl-CoA <=> (R)-Mevalonate. (R)-Mevalonate + CoA + 2 NADP+ <=> (S)-3-Hydroxy-3-methylglutaryl-CoA + 2 NADPH + 2 H+ (R02082, EC 1.1.1.34). Catalysed by hydroxymethylglutaryl-CoA reductase (NADPH): HMG2 (YLR450W), HMG1 (YML075C).
Step 4: (R)-Mevalonate <=> (R)-5-Phosphomevalonate. ATP + (R)-Mevalonate <=> ADP + (R)-5-Phosphomevalonate (R02245, EC 2.7.1.36). Catalysed by mevalonate kinase: ERG12 (YMR208W).
Step 5: (R)-5-Phosphomevalonate <=> (R)-5-Diphosphomevalonate. ATP + (R)-5-Phosphomevalonate <=> ADP + (R)-5-Diphosphomevalonate (R03245, EC 2.7.4.2). Catalysed by phosphomevalonate kinase: ERG8 (YMR220W).
Step 6: (R)-5-Diphosphomevalonate <=> Isopentenyl diphosphate. ATP + (R)-5-Diphosphomevalonate <=> ADP + Orthophosphate + Isopentenyl diphosphate + CO2 (R01121, EC 4.1.1.33). Catalysed by diphosphomevalonate decarboxylase: MVD1 (YNR043W).
Step 7: Isopentenyl diphosphate <=> Dimethylallyl diphosphate (R01123, EC 5.3.3.2). Catalysed by isopentenyl-diphosphate Delta-isomerase: IDI1 (YPL117C).

Tryptophan biosynthesis, chorismate => tryptophan (module M00023, complete in this genome)
Step 1: Chorismate <=> Anthranilate. Chorismate + Ammonia <=> Anthranilate + Pyruvate + H2O (R00985, EC 4.1.3.27). Catalysed by anthranilate synthase / indole-3-glycerol phosphate synthase: TRP3 (YKL211C); anthranilate synthase component I: TRP2 (YER090W). Alternatively: Chorismate + L-Glutamine <=> Anthranilate + Pyruvate + L-Glutamate (R00986, EC 4.1.3.27). Catalysed by anthranilate synthase / indole-3-glycerol phosphate synthase: TRP3; anthranilate synthase component I: TRP2.
Step 2: Anthranilate <=> N-(5-Phospho-D-ribosyl)anthranilate. N-(5-Phospho-D-ribosyl)anthranilate + Diphosphate <=> Anthranilate + 5-Phospho-alpha-D-ribose 1-diphosphate (R01073, EC 2.4.2.18). Catalysed by anthranilate phosphoribosyltransferase: TRP4 (YDR354W).
Step 3: N-(5-Phospho-D-ribosyl)anthranilate <=> 1-(2-Carboxyphenylamino)-1-deoxy-D-ribulose 5-phosphate (R03509, EC 5.3.1.24). Catalysed by phosphoribosylanthranilate isomerase: TRP1 (YDR007W).
Step 4: 1-(2-Carboxyphenylamino)-1-deoxy-D-ribulose 5-phosphate <=> Indoleglycerol phosphate. 1-(2-Carboxyphenylamino)-1-deoxy-D-ribulose 5-phosphate <=> Indoleglycerol phosphate + CO2 + H2O (R03508, EC 4.1.1.48). Catalysed by anthranilate synthase / indole-3-glycerol phosphate synthase: TRP3.
Step 5: Indoleglycerol phosphate <=> L-Tryptophan. L-Serine + Indoleglycerol phosphate <=> L-Tryptophan + D-Glyceraldehyde 3-phosphate + H2O (R02722, EC 4.2.1.20). Catalysed by tryptophan synthase: TRP5 (YGL026C).

De novo pyrimidine biosynthesis, glutamine (+ PRPP) => UMP (module M00051, complete in this genome)
Step 1: L-Glutamine <=> Carbamoyl phosphate. 2 ATP + L-Glutamine + HCO3- + H2O <=> 2 ADP + Orthophosphate + L-Glutamate + Carbamoyl phosphate (R00575, EC 6.3.5.5). Catalysed by carbamoyl-phosphate synthase large subunit: CPA2 (YJR109C); carbamoyl-phosphate synthase small subunit: CPA1 (YOR303W); carbamoyl-phosphate synthase / aspartate carbamoyltransferase: URA2 (YJL130C).
Step 2: Carbamoyl phosphate <=> N-Carbamoyl-L-aspartate. Carbamoyl phosphate + L-Aspartate <=> Orthophosphate + N-Carbamoyl-L-aspartate (R01397, EC 2.1.3.2). Catalysed by carbamoyl-phosphate synthase / aspartate carbamoyltransferase: URA2.
Step 3: N-Carbamoyl-L-aspartate <=> (S)-Dihydroorotate. (S)-Dihydroorotate + H2O <=> N-Carbamoyl-L-aspartate (R01993, EC 3.5.2.3). Catalysed by dihydroorotase: URA4 (YLR420W).
Step 4: (S)-Dihydroorotate <=> Orotate. (S)-Dihydroorotate + Fumarate <=> Orotate + Succinate (R01867, EC 1.3.98.1). Catalysed by dihydroorotate dehydrogenase (fumarate): URA1 (YKL216W).
Step 5: Orotate + 5-Phospho-alpha-D-ribose 1-diphosphate <=> Orotidine 5'-phosphate. Orotidine 5'-phosphate + Diphosphate <=> Orotate + 5-Phospho-alpha-D-ribose 1-diphosphate (R01870, EC 2.4.2.10). Catalysed by orotate phosphoribosyltransferase: URA5 (YML106W), URA10 (YMR271C).
Step 6: Orotidine 5'-phosphate <=> UMP. Orotidine 5'-phosphate <=> UMP + CO2 (R00965, EC 4.1.1.23). Catalysed by orotidine-5'-phosphate decarboxylase: URA3 (YEL021W).

Glyoxylate cycle (module M00012, complete in this genome)
Step 1: Acetyl-CoA + Oxaloacetate <=> Citrate. Reaction R00351 (CIT2, CIT1, CIT3), as in step 1 of module M00009.
Step 2: Citrate <=> cis-Aconitate. Reaction R01325 (ACO1), as in step 2 of module M00009.
Step 3: cis-Aconitate <=> Isocitrate. Reaction R01900 (ACO1), as in step 2 of module M00009.
Step 4: Isocitrate <=> Glyoxylate. Isocitrate <=> Succinate + Glyoxylate (R00479, EC 4.1.3.1). Catalysed by isocitrate/methylisocitrate lyase: ICL1 (YER065C), ICL2 (YPR006C).
Step 5: Acetyl-CoA + Glyoxylate <=> (S)-Malate. (S)-Malate + CoA <=> Acetyl-CoA + H2O + Glyoxylate (R00472, EC 2.3.3.9). Catalysed by malate synthase: DAL7 (YIR031C), MLS1 (YNL117W).
Step 6: (S)-Malate <=> Oxaloacetate. Reaction R00342 (MDH3, MDH1, MDH2), as in step 10 of module M00009.

Pyrimidine deoxyribonucleotide biosynthesis, UDP => dTTP (module M00938, complete in this genome)
Step 1: UDP <=> dUDP. Reaction R02018 (RNR1, RNR3, RNR4, RNR2), as in step 7 of module M00053.
Step 2: dUDP <=> dUTP. Reaction R02331 (YNK1), as in step 8 of module M00053.
Step 3: dUTP <=> dUMP. dUTP + H2O <=> dUMP + Diphosphate (R02100, EC 3.6.1.23). Catalysed by dUTP diphosphatase: DUT1 (YBR252W).
Step 4: dUMP <=> dTMP. dUMP + 5,10-Methylenetetrahydrofolate <=> Dihydrofolate + dTMP (R02101, EC 2.1.1.45). Catalysed by thymidylate synthase: CDC21 (YOR074C).
Step 5: dTMP <=> dTDP. ATP + dTMP <=> ADP + dTDP (R02094, EC 2.7.4.9). Catalysed by dTMP kinase: CDC8 (YJR057W).
Step 6: dTDP <=> dTTP. ATP + dTDP <=> ADP + dTTP (R02093, EC 2.7.4.6). Catalysed by nucleoside-diphosphate kinase: YNK1.

Thiamine biosynthesis, pyridoxal-5P => TMP/thiamine/TPP (module M00898, complete in this genome)
Step 1: Glycine + NAD+ <=> ADP-5-ethyl-4-methylthiazole-2-carboxylate. NAD+ + Glycine + [Protein]-L-cysteine <=> ADP-5-ethyl-4-methylthiazole-2-carboxylate + Nicotinamide + [Protein]-dehydroalanine + 3 H2O (R10685, EC 2.4.2.60). Catalysed by cysteine-dependent adenosine diphosphate thiazole synthase: THI4 (YGR144W).
Step 2: ADP-5-ethyl-4-methylthiazole-2-carboxylate <=> 2-(2-Carboxy-4-methylthiazol-5-yl)ethyl phosphate. Reaction R10711. No gene is listed for this step.
Step 3: New starting compound: Pyridoxal phosphate <=> 4-Amino-2-methyl-5-(phosphooxymethyl)pyrimidine. Pyridoxal phosphate + L-Histidine <=> 4-Amino-2-methyl-5-(phosphooxymethyl)pyrimidine (R10686). Catalysed by pyrimidine precursor biosynthesis enzyme: THI13 (YDL244W), THI5 (YFL058W), THI11 (YJR156C), THI12 (YNL332W).
Step 4: 4-Amino-2-methyl-5-(phosphooxymethyl)pyrimidine <=> 4-Amino-5-hydroxymethyl-2-methylpyrimidine diphosphate. ATP + 4-Amino-2-methyl-5-(phosphooxymethyl)pyrimidine <=> ADP + 4-Amino-5-hydroxymethyl-2-methylpyrimidine diphosphate (R04509, EC 2.7.4.7). Catalysed by hydroxymethylpyrimidine/phosphomethylpyrimidine kinase / thiaminase: THI20 (YOL055C), THI21 (YPL258C).
Step 5: 4-Amino-5-hydroxymethyl-2-methylpyrimidine diphosphate + 2-(2-Carboxy-4-methylthiazol-5-yl)ethyl phosphate <=> Thiamin monophosphate. 4-Amino-5-hydroxymethyl-2-methylpyrimidine diphosphate + 2-(2-Carboxy-4-methylthiazol-5-yl)ethyl phosphate <=> Thiamin monophosphate + Diphosphate + CO2 (R10712, EC 2.5.1.3). Catalysed by thiamine-phosphate diphosphorylase / hydroxyethylthiazole kinase: THI6 (YPL214C).
Step 6: Thiamin monophosphate <=> Thiamine. Thiamin monophosphate + H2O <=> Thiamine + Orthophosphate (R02135, EC 3.1.3.1, 3.1.3.2). Catalysed by alkaline phosphatase: PHO8 (YDR481C); acid phosphatase: PHO3 (YBR092C), DIA3 (YDL024C); low molecular weight phosphotyrosine protein phosphatase: LTP1 (YPR073C); repressible acid phosphatase: PHO11 (YAR071W), PHO5 (YBR093C), PHO12 (YHR215W).
Step 7: Thiamine <=> Thiamin diphosphate. ATP + Thiamine <=> AMP + Thiamin diphosphate (R00619, EC 2.7.6.2). Catalysed by thiamine pyrophosphokinase: THI80 (YOR143C).

Ornithine biosynthesis, glutamate => ornithine (module M00028, complete in this genome)
Step 1: L-Glutamate <=> N-Acetyl-L-glutamate. Acetyl-CoA + L-Glutamate <=> CoA + N-Acetyl-L-glutamate (R00259, EC 2.3.1.1). Catalysed by amino-acid N-acetyltransferase: ARG2 (YJL071W); glutamate N-acetyltransferase / amino-acid N-acetyltransferase: ARG7 (YMR062C).
Step 2: N-Acetyl-L-glutamate <=> N-Acetyl-L-glutamate 5-phosphate. ATP + N-Acetyl-L-glutamate <=> ADP + N-Acetyl-L-glutamate 5-phosphate (R02649, EC 2.7.2.8). Catalysed by N-acetyl-gamma-glutamyl-phosphate reductase / acetylglutamate kinase: ARG56 (YER069W).
Step 3: N-Acetyl-L-glutamate 5-phosphate <=> N-Acetyl-L-glutamate 5-semialdehyde. N-Acetyl-L-glutamate 5-semialdehyde + Orthophosphate + NADP+ <=> N-Acetyl-L-glutamate 5-phosphate + NADPH + H+ (R03443, EC 1.2.1.38). Catalysed by N-acetyl-gamma-glutamyl-phosphate reductase / acetylglutamate kinase: ARG56.
Step 4: N-Acetyl-L-glutamate 5-semialdehyde <=> N-Acetylornithine. N-Acetylornithine + 2-Oxoglutarate <=> N-Acetyl-L-glutamate 5-semialdehyde + L-Glutamate (R02283, EC 2.6.1.11). Catalysed by acetylornithine aminotransferase: ARG8 (YOL140W).
Step 5: N-Acetylornithine <=> L-Ornithine. N-Acetylornithine + L-Glutamate <=> L-Ornithine + N-Acetyl-L-glutamate (R02282, EC 2.3.1.35). Catalysed by glutamate N-acetyltransferase / amino-acid N-acetyltransferase: ARG7.

Guanine ribonucleotide biosynthesis, IMP => GDP,GTP (module M00050, complete in this genome)
Step 1: IMP <=> Xanthosine 5'-phosphate. IMP + NAD+ + H2O <=> Xanthosine 5'-phosphate + NADH + H+ (R01130, EC 1.1.1.205). Catalysed by IMP dehydrogenase: IMD2 (YHR216W), IMD3 (YLR432W), IMD4 (YML056C).
Step 2: Xanthosine 5'-phosphate <=> GMP. ATP + Xanthosine 5'-phosphate + Ammonia <=> AMP + Diphosphate + GMP (R01230, EC 6.3.5.2). Catalysed by GMP synthase (glutamine-hydrolysing): GUA1 (YMR217W). Alternatively: ATP + Xanthosine 5'-phosphate + L-Glutamine + H2O <=> AMP + Diphosphate + GMP + L-Glutamate (R01231, EC 6.3.5.2). Catalysed by GMP synthase (glutamine-hydrolysing): GUA1.
Step 3: GMP <=> GDP. ATP + GMP <=> ADP + GDP (R00332, EC 2.7.4.8). Catalysed by guanylate kinase: GUK1 (YDR454C).
Step 4: GDP <=> GTP. ATP + GDP <=> ADP + GTP (R00330, EC 2.7.4.6). Catalysed by nucleoside-diphosphate kinase: YNK1.

Pyrimidine ribonucleotide biosynthesis, UMP => UDP/UTP,CDP/CTP (module M00052, complete in this genome)
Step 1: UMP <=> UDP. ATP + UMP <=> ADP + UDP (R00158, EC 2.7.4.14). Catalysed by UMP-CMP kinase: URA6 (YKL024C).
Step 2: UDP <=> UTP. ATP + UDP <=> ADP + UTP (R00156, EC 2.7.4.6). Catalysed by nucleoside-diphosphate kinase: YNK1.
Step 3: UTP <=> CTP. ATP + UTP + Ammonia <=> ADP + Orthophosphate + CTP (R00571, EC 6.3.4.2). Catalysed by CTP synthase: URA7 (YBL039C), URA8 (YJR103W). Alternatively: ATP + UTP + L-Glutamine + H2O <=> ADP + Orthophosphate + CTP + L-Glutamate (R00573, EC 6.3.4.2). Catalysed by CTP synthase: URA7, URA8.
Step 4: CTP <=> CDP. ATP + CDP <=> ADP + CTP (R00570, EC 2.7.4.6). Catalysed by nucleoside-diphosphate kinase: YNK1.

C1-unit interconversion, eukaryotes (module M00141, complete in this genome)
Step 1: Tetrahydrofolate <=> 5,10-Methylenetetrahydrofolate. 5,10-Methylenetetrahydrofolate + Glycine + H2O <=> Tetrahydrofolate + L-Serine (R00945, EC 2.1.2.1). Catalysed by glycine hydroxymethyltransferase: SHM1 (YBR263W), SHM2 (YLR058C).
Step 2: 5,10-Methylenetetrahydrofolate <=> 5,10-Methenyltetrahydrofolate. 5,10-Methylenetetrahydrofolate + NADP+ <=> 5,10-Methenyltetrahydrofolate + NADPH (R01220, EC 1.5.1.5). Catalysed by methylenetetrahydrofolate dehydrogenase (NADP+) / methenyltetrahydrofolate cyclohydrolase / formyltetrahydrofolate synthetase: MIS1 (YBR084W), ADE3 (YGR204W). Alternatively: 5,10-Methylenetetrahydrofolate + NAD+ <=> 5,10-Methenyltetrahydrofolate + NADH (R01218, EC 1.5.1.15). Catalysed by methylenetetrahydrofolate dehydrogenase (NAD+): MTD1 (YKR080W).
Step 3: 5,10-Methenyltetrahydrofolate <=> 10-Formyltetrahydrofolate. 5,10-Methenyltetrahydrofolate + H2O <=> 10-Formyltetrahydrofolate + H+ (R01655, EC 3.5.4.9). Catalysed by methylenetetrahydrofolate dehydrogenase (NADP+) / methenyltetrahydrofolate cyclohydrolase / formyltetrahydrofolate synthetase: MIS1, ADE3.
Step 4: 10-Formyltetrahydrofolate <=> Tetrahydrofolate. Tetrahydrofolate + Formate + ATP <=> ADP + Orthophosphate + 10-Formyltetrahydrofolate (R00943, EC 6.3.4.3). Catalysed by methylenetetrahydrofolate dehydrogenase (NADP+) / methenyltetrahydrofolate cyclohydrolase / formyltetrahydrofolate synthetase: MIS1, ADE3.

Coenzyme A biosynthesis, pantothenate => CoA (module M00120, complete in this genome)
Step 1: Pantothenate <=> D-4'-Phosphopantothenate. ATP + Pantothenate <=> ADP + D-4'-Phosphopantothenate (R03018, EC 2.7.1.33). Catalysed by type II pantothenate kinase: CAB1 (YDR531W).
Step 2: D-4'-Phosphopantothenate <=> (R)-4'-Phosphopantothenoyl-L-cysteine. ATP + D-4'-Phosphopantothenate + L-Cysteine <=> AMP + Diphosphate + (R)-4'-Phosphopantothenoyl-L-cysteine (R04230, EC 6.3.2.51). Catalysed by phosphopantothenate---cysteine ligase (ATP): CAB2 (YIL083C).
Step 3: (R)-4'-Phosphopantothenoyl-L-cysteine <=> Pantetheine 4'-phosphate. (R)-4'-Phosphopantothenoyl-L-cysteine <=> Pantetheine 4'-phosphate + CO2 (R03269, EC 4.1.1.36). Catalysed by phosphopantothenoylcysteine decarboxylase: CAB3 (YKL088W).
Step 4: Pantetheine 4'-phosphate <=> Dephospho-CoA. ATP + Pantetheine 4'-phosphate <=> Diphosphate + Dephospho-CoA (R03035, EC 2.7.7.3). Catalysed by pantetheine-phosphate adenylyltransferase: CAB4 (YGR277C).
Step 5: Dephospho-CoA <=> CoA. ATP + Dephospho-CoA <=> ADP + CoA (R00130, EC 2.7.1.24). Catalysed by dephospho-CoA kinase: CAB5 (YDR196C).

N-glycan precursor trimming (module M00073, complete in this genome)
Step 1: (Glc)3 (GlcNAc)2 (Man)9 (Asn)1 <=> (Glc)2 (GlcNAc)2 (Man)9 (Asn)1. H2O + G00009 <=> beta-D-Glucose + G00171 (R05979, EC 3.2.1.106). Catalysed by mannosyl-oligosaccharide glucosidase: CWH41 (YGL027C).
Step 2: (Glc)2 (GlcNAc)2 (Man)9 (Asn)1 <=> (Glc)1 (GlcNAc)2 (Man)9 (Asn)1. H2O + G00171 <=> D-Glucose + G00010 (R05980, EC 3.2.1.207). Catalysed by mannosyl-oligosaccharide alpha-1,3-glucosidase: ROT2 (YBR229C).
Step 3: (Glc)1 (GlcNAc)2 (Man)9 (Asn)1 <=> (GlcNAc)2 (Man)9 (Asn)1. H2O + G00010 <=> D-Glucose + G00011 (R05981, EC 3.2.1.207). Catalysed by mannosyl-oligosaccharide alpha-1,3-glucosidase: ROT2.
Step 4: (GlcNAc)2 (Man)9 (Asn)1 <=> (GlcNAc)2 (Man)8 (Asn)1. H2O + G00011 <=> D-Mannose + G10694 (R06722, EC 3.2.1.209). Catalysed by endoplasmic reticulum Man9GlcNAc2 1,2-alpha-mannosidase: MNS1 (YJR131W).
Step 5: (GlcNAc)2 (Man)8 (Asn)1 <=> (GlcNAc)2 (Man)5 (Asn)1. G10694 + 3 H2O <=> G00012 + 3 D-Mannose (R12479, EC 3.2.1.113). Catalysed by mannosyl-oligosaccharide alpha-1,2-mannosidase: MNL2 (YLR057W).

Pantothenate biosynthesis, 2-oxoisovalerate/spermine => pantothenate (module M00913, complete in this genome)
Step 1: 3-Methyl-2-oxobutanoic acid <=> 2-Dehydropantoate. 5,10-Methylenetetrahydrofolate + 3-Methyl-2-oxobutanoic acid + H2O <=> Tetrahydrofolate + 2-Dehydropantoate (R01226, EC 2.1.2.11). Catalysed by 3-methyl-2-oxobutanoate hydroxymethyltransferase: ECM31 (YBR176W).
Step 2: 2-Dehydropantoate <=> (R)-Pantoate. (R)-Pantoate + NADP+ <=> 2-Dehydropantoate + NADPH + H+ (R02472, EC 1.1.1.169). Catalysed by 2-dehydropantoate 2-reductase: PAN5 (YHR063C).
Step 3: New starting compound: Spermine <=> 3-Aminopropanal. Spermine + Oxygen + H2O <=> Spermidine + 3-Aminopropanal + Hydrogen peroxide (R09076, EC 1.5.3.17). Catalysed by polyamine oxidase: FMS1 (YMR020W).
Step 4: 3-Aminopropanal <=> beta-Alanine. 3-Aminopropanal + NAD+ + H2O <=> beta-Alanine + NADH + H+ (R00904, EC 1.2.1.3). Catalysed by aldehyde dehydrogenase (NAD+): ALD5 (YER073W), HFD1 (YMR110C), ALD3 (YMR169C), ALD2 (YMR170C), ALD4 (YOR374W), ALD6 (YPL061W).
Step 5: (R)-Pantoate + beta-Alanine <=> Pantothenate. ATP + (R)-Pantoate + beta-Alanine <=> AMP + Diphosphate + Pantothenate (R02473, EC 6.3.2.1). Catalysed by pantoate--beta-alanine ligase: PAN6 (YIL145C).

GABA (gamma-Aminobutyrate) shunt (module M00027, complete in this genome)
Step 1: L-Glutamate <=> 4-Aminobutanoate. L-Glutamate <=> 4-Aminobutanoate + CO2 (R00261, EC 4.1.1.15). Catalysed by glutamate decarboxylase: GAD1 (YMR250W).
Step 2: 4-Aminobutanoate <=> Succinate semialdehyde. 4-Aminobutanoate + 2-Oxoglutarate <=> Succinate semialdehyde + L-Glutamate (R01648, EC 2.6.1.19). Catalysed by 4-aminobutyrate aminotransferase / (S)-3-amino-2-methylpropionate transaminase: UGA1 (YGR019W).
Step 3: Succinate semialdehyde <=> Succinate. Succinate semialdehyde + NAD+ + H2O <=> Succinate + NADH + H+ (R00713, EC 1.2.1.16). Catalysed by succinate-semialdehyde dehydrogenase / glutarate-semialdehyde dehydrogenase: UGA2 (YBR006W). Alternatively: Succinate semialdehyde + NADP+ + H2O <=> Succinate + NADPH + H+ (R00714, EC 1.2.1.16, 1.2.1.79). Catalysed by succinate-semialdehyde dehydrogenase / glutarate-semialdehyde dehydrogenase: UGA2.

Adenine ribonucleotide biosynthesis, IMP => ADP,ATP (module M00049, complete in this genome)
Step 1: IMP <=> N6-(1,2-Dicarboxyethyl)-AMP. GTP + IMP + L-Aspartate <=> GDP + Orthophosphate + N6-(1,2-Dicarboxyethyl)-AMP (R01135, EC 6.3.4.4). Catalysed by adenylosuccinate synthase: ADE12 (YNL220W).
Step 2: N6-(1,2-Dicarboxyethyl)-AMP <=> AMP. N6-(1,2-Dicarboxyethyl)-AMP <=> Fumarate + AMP (R01083, EC 4.3.2.2). Catalysed by adenylosuccinate lyase: ADE13.
Step 3: AMP => ADP. ATP + AMP <=> 2 ADP (R00127, EC 2.7.4.3). Catalysed by adenylate kinase: ADK1 (YDR226W); adenylate kinase: FAP7 (YDL166C). Alternatively: Nucleoside triphosphate + AMP <=> NDP + ADP (R00333, EC 2.7.4.10). Catalysed by nucleoside-triphosphate--adenylate kinase: ADK2 (YER170W).
Step 4: ADP <=> ATP. ATP + NDP <=> ADP + Nucleoside triphosphate (R00331, EC 2.7.4.6). Catalysed by nucleoside-diphosphate kinase: YNK1.

Assimilatory sulfate reduction, sulfate => H2S (module M00176, complete in this genome)
Step 1: Sulfate <=> Adenylyl sulfate. ATP + Sulfate <=> Diphosphate + Adenylyl sulfate (R00529, EC 2.7.7.4). Catalysed by sulfate adenylyltransferase: MET3 (YJR010W).
Step 2: Adenylyl sulfate <=> 3'-Phosphoadenylyl sulfate. ATP + Adenylyl sulfate <=> ADP + 3'-Phosphoadenylyl sulfate (R00509, EC 2.7.1.25). Catalysed by adenylylsulfate kinase: MET14 (YKL001C).
Step 3: 3'-Phosphoadenylyl sulfate <=> Sulfite. Thioredoxin + 3'-Phosphoadenylyl sulfate <=> Thioredoxin disulfide + Sulfite + Adenosine 3',5'-bisphosphate (R02021, EC 1.8.4.8). Catalysed by phosphoadenosine phosphosulfate reductase: MET16 (YPR167C).
Step 4: Sulfite <=> Hydrogen sulfide. Hydrogen sulfide + 3 NADP+ + 3 H2O <=> Sulfite + 3 NADPH + 3 H+ (R00858, EC 1.8.1.2). Catalysed by sulfite reductase (NADPH) flavoprotein alpha-component: MET10 (YFR030W); sulfite reductase (NADPH) hemoprotein beta-component: MET5 (YJR137C).

Glycine cleavage system (module M00621, complete in this genome)
Step 1: Glycine + Lipoylprotein <=> [Protein]-S8-aminomethyldihydrolipoyllysine + CO2 (R03425, EC 1.4.4.2). Catalysed by glycine cleavage system P protein (glycine dehydrogenase): GCV2 (YMR189W).
Step 2: [Protein]-S8-aminomethyldihydrolipoyllysine + Tetrahydrofolate <=> Dihydrolipoylprotein + 5,10-Methylenetetrahydrofolate + Ammonia (R04125, EC 2.1.2.10). Catalysed by glycine cleavage system T protein (aminomethyltransferase): GCV1 (YDR019C).
Step 3: Dihydrolipoylprotein <=> Lipoylprotein. Dihydrolipoylprotein + NAD+ <=> Lipoylprotein + NADH + H+ (R03815, EC 1.8.1.4). Catalysed by dihydrolipoyl dehydrogenase: LPD1.
Step 4: From the substrate of step 2: Glycine + Tetrahydrofolate <=> Ammonia + 5,10-Methylenetetrahydrofolate. Glycine + Tetrahydrofolate + NAD+ <=> 5,10-Methylenetetrahydrofolate + Ammonia + CO2 + NADH + H+ (R01221, EC 1.4.1.27). Catalysed by glycine cleavage system P protein (glycine dehydrogenase): GCV2; dihydrolipoyl dehydrogenase: LPD1; glycine cleavage system T protein (aminomethyltransferase): GCV1; glycine cleavage system H protein: GCV3 (YAL044C).

Galactose degradation, Leloir pathway, galactose => alpha-D-glucose-1P (module M00632, complete in this genome)
Step 1: D-Galactose <=> alpha-D-Galactose (R10619, EC 5.1.3.3). Catalysed by aldose 1-epimerase: GAL10 (YBR019C).
Step 2: alpha-D-Galactose <=> alpha-D-Galactose 1-phosphate. ATP + alpha-D-Galactose <=> ADP + alpha-D-Galactose 1-phosphate (R01092, EC 2.7.1.6). Catalysed by galactokinase: GAL1 (YBR020W), GAL3 (YDR009W).
Step 3: alpha-D-Galactose 1-phosphate + UDP-glucose <=> UDP-alpha-D-galactose + D-Glucose 1-phosphate. UDP-glucose + alpha-D-Galactose 1-phosphate <=> D-Glucose 1-phosphate + UDP-alpha-D-galactose (R00955, EC 2.7.7.12). Catalysed by UDPglucose--hexose-1-phosphate uridylyltransferase: GAL7 (YBR018C).
Step 4: UDP-alpha-D-galactose <=> UDP-glucose. UDP-glucose <=> UDP-alpha-D-galactose (R00291, EC 5.1.3.2). Catalysed by UDP-glucose 4-epimerase: GAL10.

Leucine biosynthesis, 2-oxoisovalerate => 2-oxoisocaproate (module M00432, complete in this genome)
Step 1: 3-Methyl-2-oxobutanoic acid + Acetyl-CoA <=> alpha-Isopropylmalate. alpha-Isopropylmalate + CoA <=> Acetyl-CoA + 3-Methyl-2-oxobutanoic acid + H2O (R01213, EC 2.3.3.13). Catalysed by 2-isopropylmalate synthase: LEU4 (YNL104C), LEU9 (YOR108W).
Step 2: alpha-Isopropylmalate => (2R,3S)-3-Isopropylmalate. alpha-Isopropylmalate <=> 2-Isopropylmaleate + H2O (R03968, EC 4.2.1.33). Catalysed by 3-isopropylmalate dehydratase: LEU1 (YGL009C). Then: (2R,3S)-3-Isopropylmalate <=> 2-Isopropylmaleate + H2O (R04001, EC 4.2.1.33). Catalysed by 3-isopropylmalate dehydratase: LEU1.
Step 3: (2R,3S)-3-Isopropylmalate <=> 4-Methyl-2-oxopentanoate. (2R,3S)-3-Isopropylmalate + NAD+ <=> (2S)-2-Isopropyl-3-oxosuccinate + NADH + H+ (R04426, EC 1.1.1.85). Catalysed by 3-isopropylmalate dehydrogenase: LEU2 (YCL018W). Then: 4-Methyl-2-oxopentanoate + CO2 <=> (2S)-2-Isopropyl-3-oxosuccinate (R01652). Non-enzymatic.

Fatty acid biosynthesis, initiation (module M00082, complete in this genome)
Step 1: Acetyl-CoA <=> Malonyl-CoA. ATP + Acetyl-CoA + HCO3- <=> ADP + Orthophosphate + Malonyl-CoA (R00742, EC 6.4.1.2). Catalysed by acetyl-CoA carboxylase / biotin carboxylase 1: HFA1 (YMR207C), ACC1 (YNR016C).
Step 2: Malonyl-CoA <=> Malonyl-[acyl-carrier protein]. Malonyl-CoA + Acyl-carrier protein <=> CoA + Malonyl-[acyl-carrier protein] (R01626, EC 2.3.1.39, 2.3.1.86). Catalysed by [acyl-carrier-protein] S-malonyltransferase: MCT1 (YOR221C); fatty acid synthase subunit beta, fungi type: FAS1.
Step 3: From the substrate of step 1: Acetyl-CoA <=> Acetyl-[acyl-carrier protein]. Acetyl-CoA + Acyl-carrier protein <=> CoA + Acetyl-[acyl-carrier protein] (R01624, EC 2.3.1.86). Catalysed by fatty acid synthase subunit beta, fungi type: FAS1.
Step 4: Acetyl-[acyl-carrier protein] + Malonyl-[acyl-carrier protein] <=> Acetoacetyl-[acp]. Reaction R04355 (FAS2, CEM1), as in step 1 of module M00083.

UDP-GlcNAc biosynthesis, eukaryotes, Fru-6P => UDP-GlcNAc (module M00892, complete in this genome)
Step 1: D-Fructose 6-phosphate <=> D-Glucosamine 6-phosphate. L-Glutamine + D-Fructose 6-phosphate <=> L-Glutamate + D-Glucosamine 6-phosphate (R00768, EC 2.6.1.16). Catalysed by glutamine---fructose-6-phosphate transaminase (isomerizing): GFA1 (YKL104C), YMR084W.
Step 2: D-Glucosamine 6-phosphate <=> N-Acetyl-D-glucosamine 6-phosphate. Acetyl-CoA + D-Glucosamine 6-phosphate <=> CoA + N-Acetyl-D-glucosamine 6-phosphate (R02058, EC 2.3.1.4). Catalysed by glucosamine-phosphate N-acetyltransferase: GNA1 (YFL017C).
Step 3: N-Acetyl-D-glucosamine 6-phosphate <=> N-Acetyl-alpha-D-glucosamine 1-phosphate (R08193, EC 5.4.2.3). Catalysed by phosphoacetylglucosamine mutase: PCM1 (YEL058W).
Step 4: N-Acetyl-alpha-D-glucosamine 1-phosphate <=> UDP-N-acetyl-alpha-D-glucosamine. UTP + N-Acetyl-alpha-D-glucosamine 1-phosphate <=> Diphosphate + UDP-N-acetyl-alpha-D-glucosamine (R00416, EC 2.7.7.23). Catalysed by UDP-N-acetylglucosamine/UDP-N-acetylgalactosamine diphosphorylase: QRI1 (YDL103C).

Proline metabolism (module M00972, complete in this genome)
Step 1: L-Ornithine <=> L-Glutamate 5-semialdehyde. L-Ornithine + 2-Oxoglutarate <=> L-Glutamate 5-semialdehyde + L-Glutamate (R00667, EC 2.6.1.13). Catalysed by ornithine--oxo-acid transaminase: CAR2 (YLR438W).
Step 2: L-Glutamate 5-semialdehyde <=> (S)-1-Pyrroline-5-carboxylate. L-Glutamate 5-semialdehyde <=> (S)-1-Pyrroline-5-carboxylate + H2O (R03314). Non-enzymatic.
Step 3: (S)-1-Pyrroline-5-carboxylate <=> L-Proline. L-Proline + NAD+ <=> (S)-1-Pyrroline-5-carboxylate + NADH + H+ (R01248, EC 1.5.1.2). Catalysed by pyrroline-5-carboxylate reductase: PRO3 (YER023W). Alternatively: L-Proline + NADP+ <=> (S)-1-Pyrroline-5-carboxylate + NADPH + H+ (R01251, EC 1.5.1.2). Catalysed by pyrroline-5-carboxylate reductase: PRO3.
Step 4: L-Proline <=> (S)-1-Pyrroline-5-carboxylate. L-Proline + Quinone <=> (S)-1-Pyrroline-5-carboxylate + Hydroquinone (R01253, EC 1.5.5.2). Catalysed by proline dehydrogenase: PUT1 (YLR142W).

Serine biosynthesis, glycerate-3P => serine (module M00020, complete in this genome)
Step 1: 3-Phospho-D-glycerate <=> 3-Phosphonooxypyruvate. 3-Phospho-D-glycerate + NAD+ <=> 3-Phosphonooxypyruvate + NADH + H+ (R01513, EC 1.1.1.95). Catalysed by D-3-phosphoglycerate dehydrogenase / 2-oxoglutarate reductase: SER3 (YER081W), SER33 (YIL074C).
Step 2: 3-Phosphonooxypyruvate <=> O-Phospho-L-serine. O-Phospho-L-serine + 2-Oxoglutarate <=> 3-Phosphonooxypyruvate + L-Glutamate (R04173, EC 2.6.1.52). Catalysed by phosphoserine aminotransferase: SER1 (YOR184W).
Step 3: O-Phospho-L-serine <=> L-Serine. O-Phospho-L-serine + H2O <=> L-Serine + Orthophosphate (R00582, EC 3.1.3.3). Catalysed by phosphoserine phosphatase: SER2 (YGR208W).

Phenylalanine biosynthesis, chorismate => phenylpyruvate => phenylalanine (module M00024, complete in this genome)
Step 1: Chorismate <=> Prephenate (R01715, EC 5.4.99.5). Catalysed by chorismate mutase: ARO7 (YPR060C).
Step 2: Prephenate <=> Phenylpyruvate. Prephenate <=> Phenylpyruvate + H2O + CO2 (R01373, EC 4.2.1.51). Catalysed by prephenate dehydratase: PHA2 (YNL316C).
Step 3: Phenylpyruvate <=> L-Phenylalanine. L-Phenylalanine + 2-Oxoglutarate <=> Phenylpyruvate + L-Glutamate (R00694, EC 2.6.1.1, 2.6.1.5, 2.6.1.57, 2.6.1.9). Catalysed by histidinol-phosphate aminotransferase: HIS5; aromatic amino acid aminotransferase I / 2-aminoadipate transaminase: ARO8; aromatic amino acid aminotransferase II: ARO9 (YHR137W); aspartate aminotransferase, cytoplasmic: AAT2 (YLR027C); aspartate aminotransferase, mitochondrial: AAT1 (YKL106W).

Tyrosine biosynthesis, chorismate => HPP => tyrosine (module M00025, complete in this genome)
Step 1: Chorismate <=> Prephenate. Reaction R01715 (ARO7), as in step 1 of module M00024.
Step 2: Prephenate <=> 3-(4-Hydroxyphenyl)pyruvate. Prephenate + NADP+ <=> 3-(4-Hydroxyphenyl)pyruvate + CO2 + NADPH + H+ (R01730, EC 1.3.1.13). Catalysed by prephenate dehydrogenase (NADP+): TYR1 (YBR166C).
Step 3: 3-(4-Hydroxyphenyl)pyruvate <=> L-Tyrosine. L-Tyrosine + 2-Oxoglutarate <=> 3-(4-Hydroxyphenyl)pyruvate + L-Glutamate (R00734, EC 2.6.1.1, 2.6.1.5, 2.6.1.57, 2.6.1.9). Catalysed by histidinol-phosphate aminotransferase: HIS5; aromatic amino acid aminotransferase I / 2-aminoadipate transaminase: ARO8; aromatic amino acid aminotransferase II: ARO9; aspartate aminotransferase, cytoplasmic: AAT2; aspartate aminotransferase, mitochondrial: AAT1.

C10-C20 isoprenoid biosynthesis, non-plant eukaryotes (module M00367, complete in this genome)
Step 1: Dimethylallyl diphosphate + Isopentenyl diphosphate <=> Geranyl diphosphate. Dimethylallyl diphosphate + Isopentenyl diphosphate <=> Diphosphate + Geranyl diphosphate (R01658, EC 2.5.1.1). Catalysed by farnesyl diphosphate synthase: ERG20 (YJL167W); geranylgeranyl diphosphate synthase, type III: BTS1 (YPL069C).
